Cyanoamino acid metabolism in Pseudomonas aeruginosa PAO1
Subsystem of Pseudomonas_aeruginosa_PAO1_SEED_model (cdanielmachado/carveme_paper), a genome-scale metabolic model of Pseudomonas aeruginosa PAO1. It holds 3 reactions and 6 genes.
The model file names no subsystems; reactions are grouped by the subsystem or pathway that their identifiers have in BiGG, VMH, KEGG or MetaCyc, so a group may be only a fragment of its pathway.

1. (5-Glutamyl)-peptide:amino-acid 5-glutamyltransferase (rxn02791_c0), EC 2.3.2.2
   L-Glutamate + L-3-Cyanoalanine <=> H2O + gamma-Glutamyl-beta-cyanoalanine  (cytosol_0)
   Genes: PA0164 or PA0361 or PA0164 or ggt or PA0361 or ggt

2. (Z)-phenylacetaldehyde-oxime hydro-lyase (rxn07454_c0), EC 4.99.1.7
   (Z)-Phenylacetaldehyde oxime <=> H2O + Benzyl cyanide  (cytosol_0)
   Genes: dadX or dadX or alr

3. Mandelonitrile benzaldehyde lyase cyanide forming (rxn01296_c0), EC 4.1.2.10
   Mandelonitrile <=> HCN + Benzaldehyde  (cytosol_0)
   Genes: PA3181